A KEGG organism pathway
Organism: Calothrix sp. NIES-3974 (Prokaryotes > Bacteria > Cyanobacteriota > Calothrix)
Derived from the reference map by orthology, which does not show that the pathway is active here.

Reaction sequence 1
1) Nitrate => Nitrite. Nitrite + H2O + 2 Oxidized ferredoxin <=> Nitrate + 2 Reduced ferredoxin (R00791, EC 1.7.7.2). Catalysed by ferredoxin-nitrate reductase: NIES3974_30470.
2) Nitrite => Ammonia. Ammonia + 2 H2O + 6 Oxidized ferredoxin <=> Nitrite + 6 Reduced ferredoxin + 6 H+ (R00790, EC 1.7.7.1). Catalysed by ferredoxin-nitrite reductase: nirA (NIES3974_19240), NIES3974_22060.

Further reactions
Nitrogen => Ammonia. 16 ATP + Nitrogen + 8 Reduced ferredoxin + 8 H+ + 16 H2O <=> 16 Orthophosphate + 16 ADP + 8 Oxidized ferredoxin + 2 Ammonia + Hydrogen (R05185, EC 1.18.6.1). Catalysed by nitrogenase molybdenum-iron protein alpha chain: NIES3974_31960; nitrogenase iron protein NifH: NIES3974_31950; nitrogenase molybdenum-iron protein beta chain: NIES3974_32070.
Ammonia => L-Glutamine. ATP + L-Glutamate + Ammonia <=> ADP + Orthophosphate + L-Glutamine (R00253, EC 6.3.1.2). Catalysed by glutamine synthetase: NIES3974_29200.
L-Glutamine => L-Glutamate. 2 L-Glutamate + 2 Oxidized ferredoxin <=> L-Glutamine + 2-Oxoglutarate + 2 Reduced ferredoxin + 2 H+ (R00021, EC 1.4.7.1). Catalysed by glutamate synthase (ferredoxin): NIES3974_34050.
L-Glutamate <=> Ammonia. L-Glutamate + NAD+ + H2O <=> 2-Oxoglutarate + Ammonia + NADH + H+ (R00243, EC 1.4.1.3). Catalysed by glutamate dehydrogenase (NAD(P)+): NIES3974_39900.
L-Glutamate <=> Ammonia. L-Glutamate + NADP+ + H2O <=> 2-Oxoglutarate + Ammonia + NADPH + H+ (R00248, EC 1.4.1.3). Catalysed by glutamate dehydrogenase (NAD(P)+): NIES3974_39900.

Other genes on the map
nrtA (NIES3974_19250): nitrate/nitrite transport system substrate-binding protein [K15576]
NIES3974_07240: twin-arginine translocation pathway signal [K15576]
NIES3974_19260: nitrate ABC transporter, inner membrane subunit [K15577]
NIES3974_07250: nitrate transport permease [K15577]
NIES3974_28440: nitrate transport ATP-binding subunits C and D [K15578; EC 7.3.2.4]
NIES3974_19280: nitrate transport ATP-binding subunits C and D [K15579]

The pathway described above: Nitrogen metabolism - Calothrix sp. NIES-3974
KEGG pathway cals00910
Class: Metabolism > Energy metabolism

Modules complete in this genome
Assimilatory nitrate reduction, nitrate => ammonia (M00531)
Nitrogen fixation, nitrogen => ammonia (M00175)
